A KEGG organism pathway
Organism: Pasteurella multocida subsp. multocida Pm70 (Prokaryotes > Bacteria > other Gammaproteobacteria > Pasteurella)
Genes are placed on KEGG's reference pathway by orthology. The organism may not use every step.

[Genes]
PM0663: unknown [K01186; EC 3.2.1.18]
PM1000: unknown [K01186; EC 3.2.1.18]

The pathway described above: Other glycan degradation - Pasteurella multocida subsp. multocida Pm70
KEGG pathway pmu00511
Class: Metabolism > Glycan biosynthesis and metabolism
